Organism: Bos taurus
Category: Metabolite Pathway / Metabolic
Propagated by homology from SMP0015899

## Steps
1. NADH + Dihydroxyacetone phosphate + Hydrogen Ion => NAD + Glycerol 3-phosphate; catalysed by Glycerol-3-phosphate dehydrogenase [NAD(+)], cytoplasmic (GPD1)
2. Decanoyl-CoA + Glycerol 3-phosphate => Coenzyme A + LPA(10:0/0:0); catalysed by Dihydroxyacetone phosphate acyltransferase (GNPAT)
3. Transport: LPA(10:0/0:0) [Mitochondrial Outer Membrane] => LPA(10:0/0:0) [Endoplasmic Reticulum Membrane]
4. LPA(10:0/0:0) + Decanoyl-CoA => Coenzyme A + PA(10:0/10:0); catalysed by 1-acyl-sn-glycerol-3-phosphate acyltransferase alpha (AGPAT1)
5. Water + PA(10:0/10:0) => DG(10:0/10:0/0:0) + Phosphate; catalysed by Lipin 1 (LPIN1)
6. DG(10:0/10:0/0:0) + Decanoyl-CoA => Coenzyme A + TG(10:0/10:0/10:0); catalysed by Diacylglycerol O-acyltransferase 1 (DGAT1)

## Linked pathways
Glycolysis via Dihydroxyacetone phosphate

## Proteins
Glycerol-3-phosphate dehydrogenase [NAD(+)], cytoplasmic (GPD1, Q5EA88); Dihydroxyacetone phosphate acyltransferase (GNPAT, A4IF87); Lipin 1 (LPIN1, E1BPE8); Diacylglycerol O-acyltransferase 1 (DGAT1, Q8MK44); 1-acyl-sn-glycerol-3-phosphate acyltransferase alpha (AGPAT1, Q95JH2)

## Metabolites
Coenzyme A; DG(10:0/10:0/0:0); Decanoyl-CoA; Dihydroxyacetone phosphate; Glycerol 3-phosphate; Hydrogen Ion; LPA(10:0/0:0); NAD; NADH; PA(10:0/10:0); Phosphate; TG(10:0/10:0/10:0); Water

## Summary
A triglyceride (TG, triacylglycerol, TAG, or triacylglyceride) is an ester derived from glycerol and three fatty acids. Triglycerides are the main constituents of body fat in humans and other animals, as well as vegetable fat. They are also present in the blood to enable the bidirectional transference of adipose fat and blood glucose from the liver, and are a major component of human skin oils (Wikipedia). De novo biosynthesis of triglycerides is also known as the phosphatidic acid pathway, and it is mainly associated with the liver and adipose tissue. All membrane-localized enzymes are coloured dark green in the image. First, dihydroxyacetone phosphate (or glycerone phosphate) from glycolysis is used by the cytosolic enzyme glycerol-3-phosphate dehydrogenase [NAD(+)] to synthesize sn-glycerol 3-phosphate. Second, the mitochondrial outer membrane enzyme glycerol-3-phosphate acyltransferase esterifies an acyl-group to the sn-1 position of sn-glycerol 3-phosphate to form 1-acyl-sn-glycerol 3-phosphate (lysophosphatidic acid or LPA). The next three steps are localized to the endoplasmic reticulum membrane. The enzyme 1-acyl-sn-glycerol-3-phosphate acyltransferase converts LPA into phosphatidic acid (1,2-diacyl-sn-glycerol 3-phosphate) by esterifying an acyl-group to the sn-2 position of the glycerol backbone. Next, magnesium-dependent phosphatidate phosphatase catalyzes the conversion of phosphatidic acid into diacylglycerol. Last, the enzyme diacylglycerol O-acyltransferase synthesizes triacylglycerol from diacylglycerol and a fatty acyl-CoA.

## References
PMID 8944226, PMID 16305752, PMID 11860120, PMID 19393038, PMID 11827942, PMID 12077321

Pathway: De Novo Triacylglycerol Biosynthesis TG(10:0/10:0/10:0) (SMP0108241, PW109283)